NAD metabolism in Streptococcus agalactiae CCUG 37736
Subsystem of AGORA2 Streptococcus agalactiae CCUG 37736, a genome-scale metabolic model of Streptococcus agalactiae CCUG 37736, version 2.01. It holds 14 reactions and 17 genes.

1. NAD Kinase (NADK), EC 2.7.1.23
   ATP + Nicotinamide adenine dinucleotide → ADP + proton + Nicotinamide adenine dinucleotide phosphate  (cytosol)
   Genes: SAG0059_RS117750

2. NAD kinase (dTTP) (NADK2), EC 2.7.1.23
   dTTP + Nicotinamide adenine dinucleotide → dTDP + proton + Nicotinamide adenine dinucleotide phosphate  (cytosol)
   Genes: SAG0059_RS117750

3. nicotinamide-nucleotide adenylyltransferase (NMNAT), EC 2.7.7.1, 2.7.7.18
   ATP + proton + NMN → Nicotinamide adenine dinucleotide + Diphosphate  (cytosol)
   Genes: SAG0059_RS115620

4. NMN phosphatase (NMNPH), EC 3.1.3.2
   ADP + proton + NMN → ATP + N-Ribosylnicotinamide  (cytosol)
   Genes: SAG0059_RS117345

5. Purine-Nucleoside Phosphorylase (PNP), EC 2.4.2.-, 2.4.2.1
   hydrogenphosphate + N-Ribosylnicotinamide ⇌ proton + Nicotinamide + alpha-D-Ribose 1-phosphate  (cytosol)
   Genes: (SAG0059_RS116280 or SAG0059_RS116270) or SAG0059_RS116270 or (WP_000173383.1 or WP_000022110.1)

6. nicotinamidase (NNAM), EC 3.5.1.19
   Water + Nicotinamide → Nicotinate + Ammonium  (cytosol)
   Genes: SAG0059_RS118875

7. NAPRTase (NAPRT), EC 2.4.2.11
   proton + Nicotinate + 5-Phospho-alpha-D-ribose 1-diphosphate → Nicotinate D-ribonucleotide + Diphosphate  (cytosol)
   Genes: WP_000276178.1 or SAG0059_RS119500

8. Nicotinate-Nucleotide Adenylyltransferase (NNATr), EC 2.7.7.1, 2.7.7.18
   ATP + proton + Nicotinate D-ribonucleotide → Deamino-NAD+ + Diphosphate  (cytosol)
   Genes: 1105258.3.1070_4.peg

9. NAD synthase (nh3) (NADS1), EC 6.3.1.5, 6.3.5.1
   ATP + Deamino-NAD+ + Ammonium → AMP + proton + Nicotinamide adenine dinucleotide + Diphosphate  (cytosol)
   Genes: 1105258.3.259.peg

10. NAD Synthase (Glutamine-Hydrolysing) (NADS2), EC 6.3.5.1
   ATP + Deamino-NAD+ + L-glutamine + Water → AMP + L-glutamate + proton + Nicotinamide adenine dinucleotide + Diphosphate  (cytosol)
   Genes: WP_001042246.1

11. Nicotinate-nucleotide dimethylbenzimidazole phosphoribosyltransferase (NNDMBRT), EC 2.4.2.21
   5,6-Dimethylbenzimidazole + Nicotinate D-ribonucleotide → N1-(5-Phospho-alpha-D-ribosyl)-5,6-dimethylbenzimidazole + proton + Nicotinate  (cytosol)

12. nucleotide phosphatase (NP1_r), EC 2.4.2.1
   proton + Nicotinate + alpha-D-Ribose 1-phosphate ⇌ Nicotinate D-ribonucleoside + hydrogenphosphate  (cytosol)
   Genes: (SAG0059_RS116270 or SAG0059_RS116280) or (WP_000022110.1 or WP_000173383.1)

13. Nicotinate D-Ribonucleotide Phosphohydrolase (NT5C), EC 3.1.3.-, 3.1.3.5
   Water + Nicotinate D-ribonucleotide → Nicotinate D-ribonucleoside + hydrogenphosphate  (cytosol)
   Genes: SAG0059_RS111305

14. NADH peroxidase (NPR)
   Hydrogen peroxide + proton + Nicotinamide adenine dinucleotide - reduced → 2 Water + Nicotinamide adenine dinucleotide  (cytosol)
   Genes: (SAG0059_RS119590 or SAG0059_RS117055 or WP_000137255.1) or (WP_000137255.1 or SAG0059_RS117055 or SAG0059_RS119590)